iNJ661_middlebrook_ficha2 (rocobull/Trabalho_BS_Grupo1): Alanine and Aspartate Metabolism
Organism: an organism or community that the file does not name
6 reactions.
The model file names no subsystems; reactions are grouped by the subsystem or pathway that their identifiers have in BiGG, VMH, KEGG or MetaCyc, so a group may be only a fragment of its pathway.

1. alanine racemase (ALAR), EC 5.1.1.1
   L-Alanine ⇌ D-Alanine  (cytoplasm)

2. L-alanine transaminase (ALATA_L), EC 2.6.1.2
   2-Oxoglutarate + L-Alanine ⇌ L-Glutamate + Pyruvate  (cytoplasm)

3. aspartate transaminase (ASPTA), EC 2.6.1.1
   2-Oxoglutarate + L-Aspartate ⇌ L-Glutamate + Oxaloacetate  (cytoplasm)

4. L-asparaginase (ASNN), EC 3.5.1.1, 3.5.1.38, 3.5.5.4
   L-Asparagine + H2O → L-Aspartate + Ammonium  (cytoplasm)

5. asparagine synthase (glutamine-hydrolysing) (ASNS1), EC 6.3.5.4
   L-Aspartate + ATP + L-Glutamine + H2O → AMP + L-Asparagine + L-Glutamate + H+ + Diphosphate  (cytoplasm)

6. L-aspartate oxidase (ASPO1), EC 1.4.3.16, 1.4.3.2
   L-Aspartate + H2O + O2 → Hydrogen peroxide + Ammonium + Oxaloacetate  (cytoplasm)